One subsystem of finalModels (diCenzo-GC/S_meliloti_pSymA_swapping), a genome-scale metabolic model of an organism or community that the file does not name: 6 reactions and 8 genes.
The model file names no subsystems; reactions are grouped by the subsystem or pathway that their identifiers have in BiGG, VMH, KEGG or MetaCyc, so a group may be only a fragment of its pathway.

1. Butanoyl-CoA:(acceptor) 2,3-oxidoreductase, EC 1.3.1.44, 1.3.8.1
   H+ + Crotonyl-CoA + NADH => NAD + Butyryl-CoA  (cytosol)
   Genes: sma1400 or smc01639 or sma2091

2. L-Lysine 2,3-aminomutase, EC 5.4.3.2
   L-Lysine <=> L-beta-Lysine  (cytosol)
   Genes: smc00355

3. L-Lysine carboxy-lyase, EC 4.1.1.18
   H+ + L-Lysine => CO2 + Cadaverine  (cytosol)
   Genes: sma0682 or smc02983

4. 5-Aminopentanamide amidohydrolase, EC 3.5.1.30
   H2O + 5-Aminopentanamide => NH3 + 5-Aminopentanoate  (cytosol)
   Genes: smc01962

5. L-Pipecolate:oxygen 1,6-oxidoreductase, EC 1.5.3.7
   O2 + L-Pipecolate => H2O2 + delta1-Piperideine-6-L-carboxylate  (cytosol)
   Genes: smc01576

6. 6-Amino-2-oxohexanoate cyclation
   2-Oxo-6-aminocaproate => H+ + H2O + delta1-Piperideine-2-carboxylate  (cytosol)
   Genes: none (spontaneous)

Genes: sma1400, smc01639, sma2091, smc00355, sma0682, smc02983, smc01962, smc01576

Subsystem: Lysine degradation